A KEGG organism pathway
Organism: Photobacterium ganghwense (Prokaryotes > Bacteria > other Gammaproteobacteria > Photobacterium)
Derived from the reference map by orthology, which does not show that the pathway is active here.
Only part of this genome's gene assignments is listed here.

## Reaction sequence 1
(1) ADP => dADP. dADP + Thioredoxin disulfide + H2O <=> Thioredoxin + ADP (R02017, EC 1.17.4.1). Catalysed by ribonucleoside-diphosphate reductase alpha chain: nrdA (FH974_05450), FH974_07215, nrdA (FH974_19590); ribonucleoside-diphosphate reductase beta chain: nrdB (FH974_05445), nrdB (FH974_19595).
(2) dADP <=> dATP. ATP + dADP <=> ADP + dATP (R01137, EC 2.7.4.6). Catalysed by nucleoside-diphosphate kinase: ndk (FH974_12345).
(3) New starting compound: GDP => dGDP. dGDP + Thioredoxin disulfide + H2O <=> GDP + Thioredoxin (R02019, EC 1.17.4.1). Catalysed by ribonucleoside-diphosphate reductase alpha chain: nrdA, FH974_07215; ribonucleoside-diphosphate reductase beta chain: nrdB.
(4) dGDP <=> dGTP. ATP + dGDP <=> ADP + dGTP (R01857, EC 2.7.4.6). Catalysed by nucleoside-diphosphate kinase: ndk.
(5) New starting compound: CDP => dCDP. dCDP + Thioredoxin disulfide + H2O <=> Thioredoxin + CDP (R02024, EC 1.17.4.1). Catalysed by ribonucleoside-diphosphate reductase alpha chain: nrdA, FH974_07215; ribonucleoside-diphosphate reductase beta chain: nrdB.
(6) dCDP <=> dCTP. ATP + dCDP <=> ADP + dCTP (R02326, EC 2.7.4.6). Catalysed by nucleoside-diphosphate kinase: ndk.
(7) New starting compound: UDP <=> dUDP. dUDP + Thioredoxin disulfide + H2O <=> Thioredoxin + UDP (R02018, EC 1.17.4.1). Catalysed by ribonucleoside-diphosphate reductase alpha chain: nrdA, FH974_07215; ribonucleoside-diphosphate reductase beta chain: nrdB.
(8) dUDP <=> dUTP. ATP + dUDP <=> ADP + dUTP (R02331, EC 2.7.4.6). Catalysed by nucleoside-diphosphate kinase: ndk.

## Reaction sequence 2
(1) IMP => Xanthosine 5'-phosphate. IMP + NAD+ + H2O <=> Xanthosine 5'-phosphate + NADH + H+ (R01130, EC 1.1.1.205). Catalysed by IMP dehydrogenase: guaB (FH974_12285).
(2) Xanthosine 5'-phosphate => GMP. ATP + Xanthosine 5'-phosphate + Ammonia <=> AMP + Diphosphate + GMP (R01230, EC 6.3.5.2). Catalysed by GMP synthase (glutamine-hydrolysing): guaA (FH974_12280), FH974_17895. Alternatively: ATP + Xanthosine 5'-phosphate + L-Glutamine + H2O <=> AMP + Diphosphate + GMP + L-Glutamate (R01231, EC 6.3.5.2). Catalysed by GMP synthase (glutamine-hydrolysing): guaA, FH974_17895.
(3) GMP <=> GDP. ATP + GMP <=> ADP + GDP (R00332, EC 2.7.4.8). Catalysed by guanylate kinase: gmk (FH974_00675).
(4) GDP <=> GTP. ATP + GDP <=> ADP + GTP (R00330, EC 2.7.4.6). Catalysed by nucleoside-diphosphate kinase: ndk.

## Reaction sequence 3
(1) UMP <=> UDP. ATP + UMP <=> ADP + UDP (R00158, EC 2.7.4.22). Catalysed by uridylate kinase: pyrH (FH974_03080).
(2) UDP <=> UTP. ATP + UDP <=> ADP + UTP (R00156, EC 2.7.4.6). Catalysed by nucleoside-diphosphate kinase: ndk.
(3) UTP => CTP. ATP + UTP + Ammonia <=> ADP + Orthophosphate + CTP (R00571, EC 6.3.4.2). Catalysed by CTP synthase: FH974_02550. Alternatively: ATP + UTP + L-Glutamine + H2O <=> ADP + Orthophosphate + CTP + L-Glutamate (R00573, EC 6.3.4.2). Catalysed by CTP synthase: FH974_02550.
(4) CTP <=> CDP. ATP + CDP <=> ADP + CTP (R00570, EC 2.7.4.6). Catalysed by nucleoside-diphosphate kinase: ndk.

## Reaction sequence 4 (genes listed for only part of it)
(1) AMP => IMP. Reaction R00181.
(2) IMP => Inosine. IMP + H2O <=> Inosine + Orthophosphate (R01126, EC 3.1.3.5). Catalysed by 5'-nucleotidase: FH974_07370, FH974_20320; 5'/3'-nucleotidase: surE (FH974_02580); 5'-nucleotidase / UDP-sugar diphosphatase: FH974_03775, FH974_07355.
(3) From the substrate of step 1: AMP => Adenosine. AMP + H2O <=> Adenosine + Orthophosphate (R00183, EC 3.1.3.5). Catalysed by 5'-nucleotidase: FH974_07370, FH974_20320; 5'/3'-nucleotidase: surE; 5'-nucleotidase / UDP-sugar diphosphatase: FH974_03775, FH974_07355.
(4) Adenosine => Inosine. Adenosine + H2O <=> Inosine + Ammonia (R01560, EC 3.5.4.4). Catalysed by adenosine deaminase: add (FH974_15340); purine-nucleoside/S-methyl-5'-thioadenosine phosphorylase / adenosine deaminase: pgeF (FH974_02835).
(5) Inosine <=> Hypoxanthine. Inosine + Orthophosphate <=> Hypoxanthine + alpha-D-Ribose 1-phosphate (R01863, EC 2.4.2.1). Catalysed by purine-nucleoside phosphorylase: deoD (FH974_12835), deoD (FH974_16345); purine-nucleoside/S-methyl-5'-thioadenosine phosphorylase / adenosine deaminase: pgeF; purine/pyrimidine-nucleoside phosphorylase: FH974_14875.
(6) Hypoxanthine => Xanthine. Hypoxanthine + NAD+ + H2O <=> Xanthine + NADH + H+ (R01768, EC 1.17.1.4). Catalysed by xanthine dehydrogenase small subunit: xdhA (FH974_18690); xanthine dehydrogenase large subunit: xdhB (FH974_18685).
(7) Xanthine => Urate. Xanthine + NAD+ + H2O <=> Urate + NADH + H+ (R02103, EC 1.17.1.4). Catalysed by xanthine dehydrogenase small subunit: xdhA; xanthine dehydrogenase large subunit: xdhB.

## Reaction sequence 5
(1) IMP => N6-(1,2-Dicarboxyethyl)-AMP. GTP + IMP + L-Aspartate <=> GDP + Orthophosphate + N6-(1,2-Dicarboxyethyl)-AMP (R01135, EC 6.3.4.4). Catalysed by adenylosuccinate synthase: FH974_14480, FH974_16430.
(2) N6-(1,2-Dicarboxyethyl)-AMP => AMP. N6-(1,2-Dicarboxyethyl)-AMP <=> Fumarate + AMP (R01083, EC 4.3.2.2). Catalysed by adenylosuccinate lyase: purB (FH974_10440).
(3) AMP <=> ADP. ATP + AMP <=> 2 ADP (R00127, EC 2.7.4.3). Catalysed by adenylate kinase: adk (FH974_04600).
(4) ADP <=> ATP. ATP + NDP <=> ADP + Nucleoside triphosphate (R00331, EC 2.7.4.6). Catalysed by nucleoside-diphosphate kinase: ndk.

## Reaction sequence 6
(1) GMP => Guanosine. GMP + H2O <=> Guanosine + Orthophosphate (R01227, EC 3.1.3.5). Catalysed by 5'-nucleotidase: FH974_07370, FH974_20320; 5'/3'-nucleotidase: surE; 5'-nucleotidase / UDP-sugar diphosphatase: FH974_03775, FH974_07355.
(2) Guanosine <=> Guanine. Guanosine + Orthophosphate <=> Guanine + alpha-D-Ribose 1-phosphate (R02147, EC 2.4.2.1). Catalysed by purine-nucleoside phosphorylase: deoD; purine-nucleoside/S-methyl-5'-thioadenosine phosphorylase / adenosine deaminase: pgeF; purine/pyrimidine-nucleoside phosphorylase: FH974_14875.
(3) Guanine => Xanthine. Guanine + H2O <=> Xanthine + Ammonia (R01676, EC 3.5.4.3). Catalysed by guanine deaminase: guaD (FH974_18675).
(4) Xanthine => Urate. Reaction R02103 (xdhA, xdhB), as in step 7 of reaction sequence 4.

## Reaction sequence 7 (genes listed for only part of it)
(1) UDP <=> dUDP. Reaction R02018 (nrdA, FH974_07215, nrdB), as in step 7 of reaction sequence 1.
(2) dUDP <=> dUTP. Reaction R02331 (ndk), as in step 8 of reaction sequence 1.
(3) dUTP => dUMP. Reaction R02100.
(4) dUMP => dTMP. dUMP + 5,10-Methylenetetrahydrofolate <=> Dihydrofolate + dTMP (R02101, EC 2.1.1.45). Catalysed by thymidylate synthase: FH974_13095.
(5) dTMP => dTDP. ATP + dTMP <=> ADP + dTDP (R02094, EC 2.7.4.9). Catalysed by dTMP kinase: FH974_05815.
(6) dTDP <=> dTTP. ATP + dTDP <=> ADP + dTTP (R02093, EC 2.7.4.6). Catalysed by nucleoside-diphosphate kinase: ndk.

## Further reactions
AMP => Adenine. AMP + H2O <=> Adenine + D-Ribose 5-phosphate (R00182, EC 3.2.2.4). Catalysed by pyrimidine/purine-5'-nucleotide nucleosidase: FH974_02990.
Adenine <=> AMP. AMP + Diphosphate <=> Adenine + 5-Phospho-alpha-D-ribose 1-diphosphate (R00190, EC 2.4.2.7). Catalysed by adenine phosphoribosyltransferase: apt (FH974_04560).
Adenine => Hypoxanthine. Adenine + H2O <=> Hypoxanthine + Ammonia (R01244, EC 3.5.4.2). Catalysed by adenine deaminase: FH974_18460.
Hypoxanthine => IMP. IMP + Diphosphate <=> Hypoxanthine + 5-Phospho-alpha-D-ribose 1-diphosphate (R01132, EC 2.4.2.8). Catalysed by hypoxanthine phosphoribosyltransferase: hpt (FH974_02020).
GMP => IMP. IMP + Ammonia + NADP+ <=> GMP + NADPH + H+ (R01134, EC 1.7.1.7). Catalysed by GMP reductase: FH974_21435.
dGTP => Deoxyguanosine. dGTP + H2O <=> Deoxyguanosine + Triphosphate (R01856, EC 3.1.5.1). Catalysed by dGTPase: FH974_11100.
dGMP => Deoxyguanosine. dGMP + H2O <=> Deoxyguanosine + Orthophosphate (R01968, EC 3.1.3.5, 3.1.3.89). Catalysed by 5'-nucleotidase: FH974_07370, FH974_20320; 5'/3'-nucleotidase: surE; 5'-deoxynucleotidase: yfbR (FH974_11095); 5'-nucleotidase / UDP-sugar diphosphatase: FH974_03775, FH974_07355.
Deoxyguanosine <=> Guanine. Deoxyguanosine + Orthophosphate <=> Guanine + 2-Deoxy-D-ribose 1-phosphate (R01969, EC 2.4.2.1). Catalysed by purine-nucleoside phosphorylase: deoD.
Guanine => GMP. GMP + Diphosphate <=> Guanine + 5-Phospho-alpha-D-ribose 1-diphosphate (R01229, EC 2.4.2.22, 2.4.2.8). Catalysed by hypoxanthine phosphoribosyltransferase: hpt; xanthine phosphoribosyltransferase: gpt (FH974_12015).
dGMP <=> dGDP. ATP + dGMP <=> ADP + dGDP (R02090, EC 2.7.4.8). Catalysed by guanylate kinase: gmk.
CMP => Cytosine. CMP + H2O <=> Cytosine + D-Ribose 5-phosphate (R00510, EC 3.2.2.10). Catalysed by pyrimidine/purine-5'-nucleotide nucleosidase: FH974_02990.
Cytosine => Uracil. Cytosine + H2O <=> Uracil + Ammonia (R00974, EC 3.5.4.1). Catalysed by cytosine/creatinine deaminase: FH974_22010.
Uracil => UMP. UMP + Diphosphate <=> Uracil + 5-Phospho-alpha-D-ribose 1-diphosphate (R00966, EC 2.4.2.9). Catalysed by uracil phosphoribosyltransferase: upp (FH974_03410).
UMP => Uridine. UMP + H2O <=> Uridine + Orthophosphate (R00963, EC 3.1.3.5). Catalysed by 5'-nucleotidase: FH974_07370, FH974_20320; 5'/3'-nucleotidase: surE; 5'-nucleotidase / UDP-sugar diphosphatase: FH974_03775, FH974_07355.
Uridine => UMP. ATP + Uridine <=> ADP + UMP (R00964, EC 2.7.1.48). Catalysed by uridine kinase: udk (FH974_05665).
UMP => Uracil. UMP + H2O <=> Uracil + D-Ribose 5-phosphate (R12955, EC 3.2.2.10). Catalysed by pyrimidine/purine-5'-nucleotide nucleosidase: FH974_02990.
Uridine => UMP. GTP + Uridine <=> GDP + UMP (R00968, EC 2.7.1.48). Catalysed by uridine kinase: udk.
Uridine <=> Uracil. Uridine + Orthophosphate <=> Uracil + alpha-D-Ribose 1-phosphate (R01876, EC 2.4.2.2, 2.4.2.3). Catalysed by uridine phosphorylase: udp (FH974_05910), FH974_06765; purine/pyrimidine-nucleoside phosphorylase: FH974_14875.
CMP => Cytidine. CMP + H2O <=> Cytidine + Orthophosphate (R00511, EC 3.1.3.5). Catalysed by 5'-nucleotidase: FH974_07370, FH974_20320; 5'/3'-nucleotidase: surE; 5'-nucleotidase / UDP-sugar diphosphatase: FH974_03775, FH974_07355.
Cytidine => CMP. ATP + Cytidine <=> ADP + CMP (R00513, EC 2.7.1.48). Catalysed by uridine kinase: udk.
CMP <=> CDP. ATP + CMP <=> ADP + CDP (R00512, EC 2.7.4.25). Catalysed by CMP/dCMP kinase: cmk (FH974_05490).
Cytidine => CMP. GTP + Cytidine <=> GDP + CMP (R00517, EC 2.7.1.48). Catalysed by uridine kinase: udk.
Cytidine => Uridine. Cytidine + H2O <=> Uridine + Ammonia (R01878, EC 3.5.4.5). Catalysed by cytidine deaminase: cdd (FH974_08160).
Cytidine <=> Cytosine. Cytidine + Orthophosphate <=> Cytosine + alpha-D-Ribose 1-phosphate (R02296, EC 2.4.2.2). Catalysed by purine/pyrimidine-nucleoside phosphorylase: FH974_14875.
dCTP => dCMP. dCTP + H2O <=> dCMP + Diphosphate (R01668, EC 3.6.1.65). Catalysed by (d)CTP diphosphatase: FH974_10805.
dCMP => dUMP. dCMP + H2O <=> dUMP + Ammonia (R01663, EC 3.5.4.12). Catalysed by dCMP deaminase: FH974_22530.
dUMP => dUDP. ATP + dUMP <=> ADP + dUDP (R02098, EC 2.7.4.9). Catalysed by dTMP kinase: FH974_05815.
dUMP => Deoxyuridine. dUMP + H2O <=> Deoxyuridine + Orthophosphate (R02102, EC 3.1.3.5, 3.1.3.89). Catalysed by 5'-nucleotidase: FH974_07370, FH974_20320; 5'/3'-nucleotidase: surE; 5'-deoxynucleotidase: yfbR; 5'-nucleotidase / UDP-sugar diphosphatase: FH974_03775, FH974_07355.
Deoxyuridine => dUMP. ATP + Deoxyuridine <=> ADP + dUMP (R02099, EC 2.7.1.21). Catalysed by thymidine kinase: FH974_04915.
dCMP => Deoxycytidine. dCMP + H2O <=> Deoxycytidine + Orthophosphate (R01664, EC 3.1.3.5, 3.1.3.89). Catalysed by 5'-nucleotidase: FH974_07370, FH974_20320; 5'/3'-nucleotidase: surE; 5'-deoxynucleotidase: yfbR; 5'-nucleotidase / UDP-sugar diphosphatase: FH974_03775, FH974_07355.
dCMP <=> dCDP. ATP + dCMP <=> ADP + dCDP (R01665, EC 2.7.4.25). Catalysed by CMP/dCMP kinase: cmk.
Deoxycytidine => Deoxyuridine. Deoxycytidine + H2O <=> Deoxyuridine + Ammonia (R02485, EC 3.5.4.5). Catalysed by cytidine deaminase: cdd.
dTMP => Thymidine. dTMP + H2O <=> Thymidine + Orthophosphate (R01569, EC 3.1.3.5, 3.1.3.89). Catalysed by 5'-nucleotidase: FH974_07370, FH974_20320; 5'/3'-nucleotidase: surE; 5'-deoxynucleotidase: yfbR; 5'-nucleotidase / UDP-sugar diphosphatase: FH974_03775, FH974_07355.
Thymidine => dTMP. ATP + Thymidine <=> ADP + dTMP (R01567, EC 2.7.1.21). Catalysed by thymidine kinase: FH974_04915.
dTMP => Thymine. dTMP + H2O <=> Thymine + 2-Deoxy-D-ribose 1-phosphate (R12956, EC 3.2.2.10). Catalysed by pyrimidine/purine-5'-nucleotide nucleosidase: FH974_02990.
Thymidine <=> Thymine. Thymidine + Orthophosphate <=> Thymine + 2-Deoxy-D-ribose 1-phosphate (R01570, EC 2.4.2.2, 2.4.2.4). Catalysed by thymidine phosphorylase: deoA (FH974_12845); purine/pyrimidine-nucleoside phosphorylase: FH974_14875.
dTTP => dTMP. dTTP + H2O <=> dTMP + Diphosphate (R11323, EC 3.6.1.9, 3.6.1.-). Catalysed by nucleoside triphosphate diphosphatase: mazG (FH974_02545); nucleoside triphosphate pyrophosphatase: maf (FH974_01595).
Inosine <=> IMP. ATP + Inosine <=> ADP + IMP (R01131, EC 2.7.1.73). Catalysed by inosine kinase: FH974_04610, FH974_07420.
Adenosine <=> Adenine. Adenosine + Orthophosphate <=> Adenine + alpha-D-Ribose 1-phosphate (R01561, EC 2.4.2.1). Catalysed by purine-nucleoside phosphorylase: deoD; purine-nucleoside/S-methyl-5'-thioadenosine phosphorylase / adenosine deaminase: pgeF; purine/pyrimidine-nucleoside phosphorylase: FH974_14875.
Xanthine => Xanthosine 5'-phosphate. Xanthosine 5'-phosphate + Diphosphate <=> Xanthine + 5-Phospho-alpha-D-ribose 1-diphosphate (R02142, EC 2.4.2.22, 2.4.2.8). Catalysed by hypoxanthine phosphoribosyltransferase: hpt; xanthine phosphoribosyltransferase: gpt.
Xanthosine 5'-phosphate => Xanthosine. Xanthosine 5'-phosphate + H2O <=> Xanthosine + Orthophosphate (R02719, EC 3.1.3.5). Catalysed by 5'-nucleotidase: FH974_07370, FH974_20320; 5'/3'-nucleotidase: surE; 5'-nucleotidase / UDP-sugar diphosphatase: FH974_03775, FH974_07355.
Xanthosine <=> Xanthine. Xanthosine + Orthophosphate <=> Xanthine + alpha-D-Ribose 1-phosphate (R02297, EC 2.4.2.1). Catalysed by purine-nucleoside phosphorylase: deoD; purine/pyrimidine-nucleoside phosphorylase: FH974_14875.
ATP => AMP. ATP + H2O <=> AMP + Diphosphate (R00087, EC 3.6.1.9). Catalysed by nucleoside triphosphate diphosphatase: mazG.
ATP => dATP. ATP + Formate <=> dATP + CO2 + H2O (R11634, EC 1.1.98.6). Catalysed by ribonucleoside-triphosphate reductase (formate): nrdD (FH974_22445).
GTP => GMP. GTP + H2O <=> GMP + Diphosphate (R00426, EC 3.6.1.9). Catalysed by nucleoside triphosphate diphosphatase: mazG.
GTP => dGTP. GTP + Formate <=> dGTP + CO2 + H2O (R11633, EC 1.1.98.6). Catalysed by ribonucleoside-triphosphate reductase (formate): nrdD.
UTP => UMP. UTP + H2O <=> UMP + Diphosphate (R00662, EC 3.6.1.9, 3.6.1.-). Catalysed by nucleoside triphosphate diphosphatase: mazG; nucleoside triphosphate pyrophosphatase: maf; UTP pyrophosphatase: FH974_18785.
UTP => dUTP. UTP + Formate <=> dUTP + CO2 + H2O (R11635, EC 1.1.98.6). Catalysed by ribonucleoside-triphosphate reductase (formate): nrdD.
CTP => CMP. CTP + H2O <=> CMP + Diphosphate (R00515, EC 3.6.1.65, 3.6.1.9, 3.6.1.-). Catalysed by nucleoside triphosphate diphosphatase: mazG; nucleoside triphosphate pyrophosphatase: maf; (d)CTP diphosphatase: FH974_10805.
CTP => dCTP. CTP + Formate <=> dCTP + CO2 + H2O (R11636, EC 1.1.98.6). Catalysed by ribonucleoside-triphosphate reductase (formate): nrdD.
Guanosine <=> GMP. ATP + Guanosine <=> ADP + GMP (R01228, EC 2.7.1.73). Catalysed by inosine kinase: FH974_04610, FH974_07420.
XTP => Xanthosine 5'-phosphate. XTP + H2O <=> Xanthosine 5'-phosphate + Diphosphate (R02720, EC 3.6.1.66). Catalysed by XTP/dITP diphosphohydrolase: FH974_02250.
dIDP <=> dITP. ATP + dIDP <=> ADP + dITP (R03530, EC 2.7.4.6). Catalysed by nucleoside-diphosphate kinase: ndk.
dITP => 2'-Deoxyinosine 5'-phosphate. dITP + H2O <=> 2'-Deoxyinosine 5'-phosphate + Diphosphate (R03531, EC 3.6.1.66). Catalysed by XTP/dITP diphosphohydrolase: FH974_02250.
2'-Deoxyinosine 5'-phosphate => Deoxyinosine. 2'-Deoxyinosine 5'-phosphate + H2O <=> Deoxyinosine + Orthophosphate (R12958, EC 3.1.3.5, 3.1.3.89). Catalysed by 5'-nucleotidase: FH974_07370, FH974_20320; 5'/3'-nucleotidase: surE; 5'-deoxynucleotidase: yfbR; 5'-nucleotidase / UDP-sugar diphosphatase: FH974_03775, FH974_07355.
Deoxyinosine <=> Hypoxanthine. Deoxyinosine + Orthophosphate <=> Hypoxanthine + 2-Deoxy-D-ribose 1-phosphate (R02748, EC 2.4.2.1). Catalysed by purine-nucleoside phosphorylase: deoD.
XTP => XDP. XTP + H2O <=> XDP + Orthophosphate (R12589, EC 3.6.1.73). Catalysed by inosine/xanthosine triphosphatase: yjjX (FH974_12795).
ITP => IDP. ITP + H2O <=> IDP + Orthophosphate (R00719, EC 3.6.1.73). Catalysed by inosine/xanthosine triphosphatase: yjjX.
IDP <=> ITP. ATP + IDP <=> ADP + ITP (R00722, EC 2.7.4.6). Catalysed by nucleoside-diphosphate kinase: ndk.
dAMP <=> dADP. ATP + dAMP <=> ADP + dADP (R01547, EC 2.7.4.3). Catalysed by adenylate kinase: adk.
dAMP => Deoxyadenosine. dAMP + H2O <=> Deoxyadenosine + Orthophosphate (R02088, EC 3.1.3.5, 3.1.3.89). Catalysed by 5'-nucleotidase: FH974_07370, FH974_20320; 5'/3'-nucleotidase: surE; 5'-deoxynucleotidase: yfbR; 5'-nucleotidase / UDP-sugar diphosphatase: FH974_03775, FH974_07355.
Deoxyadenosine => Deoxyinosine. Deoxyadenosine + H2O <=> Deoxyinosine + Ammonia (R02556, EC 3.5.4.4). Catalysed by adenosine deaminase: add.
Deoxyadenosine <=> Adenine. Deoxyadenosine + Orthophosphate <=> Adenine + 2-Deoxy-D-ribose 1-phosphate (R02557, EC 2.4.2.1). Catalysed by purine-nucleoside phosphorylase: deoD.

Name of this pathway: Nucleotide metabolism - Photobacterium ganghwense
KEGG pathway pgh01232
Class: Pathway map

## Modules complete in this genome
Adenine ribonucleotide biosynthesis, IMP => ADP,ATP (M00049)
Guanine ribonucleotide biosynthesis, IMP => GDP,GTP (M00050)
Pyrimidine ribonucleotide biosynthesis, UMP => UDP/UTP,CDP/CTP (M00052)
Deoxyribonucleotide biosynthesis, ADP/GDP/CDP/UDP => dATP/dGTP/dCTP/dUTP (M00053)
Guanine ribonucleotide degradation, GMP => Urate (M00959)
Adenine ribonucleotide degradation, AMP => Urate (M00958)
